One subsystem of AGORA2 Salmonella enterica subsp enterica serovar Dublin str CT 02021853, a genome-scale metabolic model of Salmonella enterica subsp enterica serovar Dublin str CT 02021853, version 2.01: 4 reactions and 9 genes.

- Geranyl diphosphate + H2O ⇌ (3R)-Linalool + Diphosphate in the cytosol. geranyl-diphosphate diphosphate-lyase [(3R)-linalool-forming], encoded by SED_RS05905 or WP_000424187.1.
- H2O + NAD+ + trans-Citral ⇌ Geranic acid + 2 H+ + NADH in the cytosol. geranial:NAD+ oxidoreductase, encoded by SED_RS18860 or WP_001289141.1 or WP_000799940.1.
- 3-Hydroxy-5-methylhex-4-enoyl-CoA + NAD+ ⇌ 5-Methyl-3-oxo-4-hexenoyl-CoA + H+ + NADH in the cytosol. 3-hydroxy-5-methylhex-4-enoyl-CoA:NAD+ oxidoreductase, encoded by SED_RS21040 or SED_RS13435.
- 3-Hydroxy-3-(4-methylpent-3-en-1-yl)glutaryl-CoA ⇌ 7-Methyl-3-oxo-6-octenoyl-CoA + Acetate in the cytosol. 3-hydroxy-3-(4-methylpent-3-en-1-yl)glutaryl-CoA acetate-lyase, encoded by WP_001029665.1 or SED_RS17865.

Subsystem: Geraniol degradation